# Cardiolipin Biosynthesis CL(i-12:0/a-15:0/i-12:0/i-19:0)[rac] (SMP0362805)

Organism: Homo sapiens
Category: Metabolite Pathway / Metabolic

## Description
Cardiolipin (CL) is an important component of the inner mitochondrial membrane where it constitutes about 20% of the total lipid composition. It is essential for the optimal function of numerous enzymes that are involved in mitochondrial energy metabolism (Wikipedia). Cardiolipin biosynthesis occurs mainly in the mitochondria, but there also exists an alternative synthesis route for CDP-diacylglycerol that takes place in the endoplasmic reticulum. This second route may supplement this pathway. All membrane-localized enzymes are coloured dark green in the image. First, dihydroxyacetone phosphate (or glycerone phosphate) from glycolysis is used by the cytosolic enzyme glycerol-3-phosphate dehydrogenase [NAD(+)] to synthesize sn-glycerol 3-phosphate. Second, the mitochondrial outer membrane enzyme glycerol-3-phosphate acyltransferase esterifies an acyl-group to the sn-1 position of sn-glycerol 3-phosphate to form 1-acyl-sn-glycerol 3-phosphate (lysophosphatidic acid or LPA). Third, the enzyme 1-acyl-sn-glycerol-3-phosphate acyltransferase converts LPA into phosphatidic acid (PA or 1,2-diacyl-sn-glycerol 3-phosphate) by esterifying an acyl-group to the sn-2 position of the glycerol backbone. PA is then transferred to the inner mitochondrial membrane to continue cardiolipin synthesis. Fourth, magnesium-dependent phosphatidate cytidylyltransferase catalyzes the conversion of PA into CDP-diacylglycerol. Fifth, CDP-diacylglycerol--glycerol-3-phosphate 3-phosphatidyltransferase synthesizes phosphatidylglycerophosphate (PGP). Sixth, phosphatidylglycerophosphatase and protein-tyrosine phosphatase dephosphorylates PGP to form phosphatidylglycerol (PG). Last, cardiolipin synthase catalyzes the synthesis of cardiolipin by transferring a phosphatidyl group from a second CDP-diacylglycerol to PG. It requires a divalent metal cation cofactor.

## Proteins
Glycerol-3-phosphate dehydrogenase [NAD(+)], cytoplasmic (GPD1, P21695); 1-Acyl-sn-glycerol-3-phosphate acyltransferase epsilon (AGPAT5, Q9NUQ2); Phosphatidate cytidylyltransferase 2 (CDS2, O95674); CDP-diacylglycerol--glycerol-3-phosphate 3-phosphatidyltransferase, mitochondrial (PGS1, Q32NB8); Phosphatidylglycerophosphatase and protein-tyrosine phosphatase 1 (PTPMT1, Q8WUK0); Cardiolipin synthase (CRLS1, Q9UJA2); Glycerol-3-phosphate acyltransferase

## Genes in the diagram
GPAM

## Metabolites
Anteisopentadecanoyl-CoA; CDP-DG(i-12:0/a-15:0); CDP-DG(i-12:0/i-19:0); Coenzyme A; Cytidine monophosphate; Cytidine triphosphate; Dihydroxyacetone phosphate; Glycerol 3-phosphate; Hydrogen Ion; Isododecanoyl-CoA; LysoPA(i-12:0/0:0); NAD; NADH; PA(i-12:0/a-15:0); PG(16:0/16:0); PGP(i-12:0/a-15:0); Phosphate; Pyrophosphate; Water

## Reactions among these elements
1. Dihydroxyacetone phosphate + NADH => Glycerol 3-phosphate + NAD; catalysed by Glycerol-3-phosphate dehydrogenase [NAD(+)], cytoplasmic (GPD1)
2. Isododecanoyl-CoA + Glycerol 3-phosphate => Coenzyme A + LysoPA(i-12:0/0:0); catalysed by Glycerol-3-phosphate acyltransferase (GPAM)
3. LysoPA(i-12:0/0:0) + Anteisopentadecanoyl-CoA => PA(i-12:0/a-15:0) + Coenzyme A; catalysed by 1-Acyl-sn-glycerol-3-phosphate acyltransferase epsilon (AGPAT5)
4. Cytidine triphosphate + PA(i-12:0/a-15:0) => Pyrophosphate + CDP-DG(i-12:0/a-15:0); catalysed by Phosphatidate cytidylyltransferase 2 (CDS2)
5. CDP-DG(i-12:0/a-15:0) + Glycerol 3-phosphate => PGP(i-12:0/a-15:0) + Cytidine monophosphate; catalysed by CDP-diacylglycerol--glycerol-3-phosphate 3-phosphatidyltransferase, mitochondrial (PGS1)

## References
PMID 16678169, PMID 21173190, PMID 22409430, PMID 16460752, PMID 24549054, PMID 7772607, PMID 14702039, PMID 17974005